Pathway: Tyrosine metabolism - Haemophilus influenzae C486
KEGG pathway hic00350
Organism: Haemophilus influenzae C486 (Prokaryotes > Bacteria > other Gammaproteobacteria > Haemophilus)
Derived from the reference map by orthology, which does not show that the pathway is active here.
Class: Metabolism > Amino acid metabolism

Reactions
* L-Tyrosine <=> 3-(4-Hydroxyphenyl)pyruvate. L-Tyrosine + 2-Oxoglutarate <=> 3-(4-Hydroxyphenyl)pyruvate + L-Glutamate (R00734, EC 2.6.1.1, 2.6.1.9). Catalysed by aspartate aminotransferase: aspC (NTHIC486_01493); histidinol-phosphate aminotransferase: hisC (NTHIC486_00516), hisC2 (NTHIC486_01577).
* 3,4-Dihydroxyphenylethyleneglycol <=> 3,4-Dihydroxymandelaldehyde. 3,4-Dihydroxyphenylethyleneglycol + NAD+ <=> 3,4-Dihydroxymandelaldehyde + NADH + H+ (R04880, EC 1.1.1.1). Catalysed by S-(hydroxymethyl)glutathione dehydrogenase / alcohol dehydrogenase: frmA (NTHIC486_00847).
